AGORA2 Bacillus cereus HD73: Purine synthesis
Organism: Bacillus cereus HD73
11 reactions and 13 genes.

reaction | equation | compartment | EC | gene rule | PMID
ADSL1r: adenylsuccinate lyase | N6-(1,2-Dicarboxyethyl)-AMP <=> AMP + Fumarate | cytosol | 4.3.2.2 | (WP_000625682.1 or IG1_RS28160) or (IG1_RS28160 or WP_000625682.1) | -
ADSL2r: adenylosuccinate lyase | (S)-2-[5-Amino-1-(5-phospho-D-ribosyl)imidazole-4-carboxamido]succinate <=> 5-Amino-1-(5-Phospho-D-ribosyl)imidazole-4-carboxamide + Fumarate | cytosol | 4.3.2.2 | (IG1_RS28160 or WP_000625682.1) or (WP_000625682.1 or IG1_RS28160) | -
AICART: Phosphoribosylaminoimidazolecarboxamide Formyltransferase | 10-Formyltetrahydrofolate + 5-Amino-1-(5-Phospho-D-ribosyl)imidazole-4-carboxamide <=> 5-Formamido-1-(5-phospho-D-ribosyl)imidazole-4-carboxamide + 5,6,7,8-Tetrahydrofolate | cytosol | 2.1.2.3 | 1053200.3.5599_12.peg | -
IMPC: IMP Cyclohydrolase | Water + IMP <=> 5-Formamido-1-(5-phospho-D-ribosyl)imidazole-4-carboxamide | cytosol | 2.1.2.3, 3.5.4.10 | 1053200.3.5599_12.peg | -
GLUPRT: Glutamine Phosphoribosyldiphosphate Amidotransferase | L-glutamine + Water + 5-Phospho-alpha-D-ribose 1-diphosphate => L-glutamate + Diphosphate + 5-Phospho-beta-D-ribosylamine | cytosol | 2.4.2.14 | 1053200.3.5602.peg | -
PRAGS: phosphoribosylglycinamide synthetase | ATP + Glycine + 5-Phospho-beta-D-ribosylamine => ADP + N1-(5-Phospho-D-ribosyl)glycinamide + proton + hydrogenphosphate | cytosol | 6.3.4.13 | 1053200.3.5598.peg | -
GARFTi: phosphoribosylglycinamide formyltransferase, irreversible | 10-Formyltetrahydrofolate + N1-(5-Phospho-D-ribosyl)glycinamide => N2-Formyl-N1-(5-phospho-D-ribosyl)glycinamide + proton + 5,6,7,8-Tetrahydrofolate | cytosol | 2.1.2.2 | 1053200.3.5600_3.peg | -
PRFGS: Phosphoribosylformylglycinamidine Synthase | ATP + N2-Formyl-N1-(5-phospho-D-ribosyl)glycinamide + L-glutamine + Water => ADP + 2-(Formamido)-N1-(5-phospho-D-ribosyl)acetamidine + L-glutamate + proton + hydrogenphosphate | cytosol | 6.3.5.3 | 1053200.3.5603_5.peg or 1053200.3.5604_6.peg or 1053200.3.5605_7.peg | -
PRAIS: phosphoribosylaminoimidazole synthase | ATP + 2-(Formamido)-N1-(5-phospho-D-ribosyl)acetamidine => ADP + 5-amino-1-(5-phospho-D-ribosyl)imidazole + 2 proton + hydrogenphosphate | cytosol | 6.3.3.1 | 1053200.3.5601_8.peg | -
AIRC4: Phosphoribosylaminoimidazole carboxylase | 5-amino-1-(5-phospho-D-ribosyl)imidazole + ATP + Bicarbonate => 5-amino-1-(5-phospho-D-ribosyl)imidazole-4-carboxylate + ADP + proton + hydrogenphosphate | cytosol | 4.1.1.21 | 1053200.3.5608_9.peg or 1053200.3.5609_22.peg | -
PRASCSi: phosphoribosylaminoimidazolesuccinocarboxamide synthase | 5-amino-1-(5-phospho-D-ribosyl)imidazole-4-carboxylate + L-aspartate + ATP => (S)-2-[5-Amino-1-(5-phospho-D-ribosyl)imidazole-4-carboxamido]succinate + ADP + proton + hydrogenphosphate | cytosol | 6.3.2.6 | 1053200.3.5606_10.peg | -

Genes: WP_000625682.1, IG1_RS28160, 1053200.3.5599_12.peg, 1053200.3.5608_9.peg, 1053200.3.5609_22.peg, 1053200.3.5600_3.peg, 1053200.3.5602.peg, 1053200.3.5598.peg, 1053200.3.5601_8.peg, 1053200.3.5606_10.peg, 1053200.3.5603_5.peg, 1053200.3.5604_6.peg, 1053200.3.5605_7.peg